A KEGG organism pathway
Organism: Massilia sp. H-1 (Prokaryotes > Bacteria > Pseudomonadati > Pseudomonadota)
The steps and any description are KEGG's general ones. This genome's genes are matched to them by orthology.
Only part of this genome's gene assignments is listed here.

Reactions:
- UDP-2-acetamido-2,6-dideoxy-beta-L-talose <=> UDP-N-acetyl-beta-L-fucosamine (R10676, EC 5.1.3.28). Catalysed by UDP-N-acetyl-L-fucosamine synthase: wecB (LP419_28570).
- UDP-N-acetyl-alpha-D-glucosamine <=> UDP-N-acetyl-D-mannosamine (R00420, EC 5.1.3.14). Catalysed by UDP-N-acetylglucosamine 2-epimerase (non-hydrolysing): wecB (LP419_07585).

The pathway described above: Biosynthesis of nucleotide sugars - Massilia sp. H-1
KEGG pathway mash01250
Class: Pathway map
